One subsystem of KBase model GCF_000376545.2, a genome-scale metabolic model of Tritonibacter mobilis F1926: 10 reactions.
The model file names no subsystems; reactions are grouped by the subsystem or pathway that their identifiers have in BiGG, VMH, KEGG or MetaCyc, so a group may be only a fragment of its pathway.

reaction | equation | compartment | EC | gene rule | PMID
LPS heptose kinase I (LPS core synthesis) | ATP + heptosyl-heptosyl-kdo2-lipidA => ADP + 4 H+ + phospho-heptosyl-heptosyl-kdo2-lipidA | cytosol | - | - | -
heptosyltransferase III (LPS core synthesis) | ADP-L-glycero-D-manno-heptose + phospho-heptosyl-heptosyl-kdo2-lipidA => ADP + heptosyl-phospho-heptosyl-heptosyl-kdo2-lipidA | cytosol | - | - | -
LPS heptose kinase II (LPS core synthesis) | ATP + heptosyl-phospho-heptosyl-heptosyl-kdo2-lipidA => ADP + H+ + phospho-heptosyl-phospho-heptosyl-heptosyl-kdo2-lipidA | cytosol | - | - | -
3-deoxy-D-manno-octulosonic acid transferase III (LPS core biosynthesis) | CMP-KDO + phospho-heptosyl-phospho-heptosyl-heptosyl-kdo2-lipidA => CMP + H+ + kdo-phospho-heptosyl-phospho-heptosyl-heptosyl-kdo2-lipidA | cytosol | - | - | -
rhamnosyltransferase I (LPS core biosynthesis) | 4 H+ + dTDP-rhamnose + kdo-phospho-heptosyl-phospho-heptosyl-heptosyl-kdo2-lipidA => dTDP + inner core oligosaccharide lipid A | cytosol | - | - | -
glucosyltransferase I (LPS core synthesis) | UDP-glucose + inner core oligosaccharide lipid A => UDP + 4 H+ + glucosyl-inner core oligosaccharide lipid A | cytosol | - | - | -
galactosyltransferase I (LPS core synthesis) | UDP-glucose + glucosyl-inner core oligosaccharide lipid A => UDP + galactosyl-glucosyl-inner core oligosaccharide lipid A | cytosol | - | - | -
glucosyltransferase II (LPS core synthesis) | UDP-glucose + galactosyl-glucosyl-inner core oligosaccharide lipid A => UDP + glucosyl-galactosyl-glucosyl-inner core oligosaccharide lipid A | cytosol | - | - | -
glucosyltransferase III (LPS core synthesis) | UDP-glucose + glucosyl-galactosyl-glucosyl-inner core oligosaccharide lipid A => UDP + glucosyl-glucosyl-galactosyl-glucosyl-inner core oligosaccharide lipid A | cytosol | - | - | -
heptosyltransferase IV (LPS core synthesis) | ADP-L-glycero-D-manno-heptose + glucosyl-glucosyl-galactosyl-glucosyl-inner core oligosaccharide lipid A => ADP + core oligosaccharide lipid A | cytosol | - | - | -

Subsystem: Lipopolysaccharide Biosynthesis / Recycling